One subsystem of Path2Models BMID000000141112, a genome-scale metabolic model of Pyrobaculum islandicum (strain DSM 4184 / JCM 9189): 26 reactions and 36 genes.
The model assigns no subsystems; reactions are grouped by the KEGG pathway of their KEGG reaction, so a group may be only a fragment of its pathway. Arrows are two-way because the pipeline did not curate directions.

- H(+) + oxalatosuccinate(3-) ⇌ CO(2) + 2-oxoglutarate in the intracellular. oxalosuccinate carboxy-lyase (2-oxoglutarate-forming) (EC 1.1.1.41, 1.1.1.42, 4.1.1.-), encoded by PISL_RS08585 [Pisl_1672].
- 2 H(+) + CO(2) + 2 reduced ferredoxin + succinyl-CoA(5-) ⇌ CoA + 2 oxidized ferredoxin + 2-oxoglutarate in the intracellular. 2-oxoglutarate:ferredoxin oxidoreductase (decarboxylating) (EC 1.2.7.3), encoded by PISL_RS06035 [Pisl_1174] or PISL_RS06040 [Pisl_1175].
- NAD(+) + isocitrate(3-) ⇌ NADH(2-) + CO(2) + 2-oxoglutarate in the intracellular. Isocitrate:NAD+ oxidoreductase (decarboxylating) (EC 1.1.1.286, 1.1.1.41), encoded by PISL_RS08585 [Pisl_1672].
- 2 H(+) + 2-oxoglutarate + Thiamine diphosphate ⇌ CO(2) + 3-Carboxy-1-hydroxypropyl-ThPP in the intracellular. R00621 (EC 1.2.4.2), encoded by PISL_RS06035 [Pisl_1174] or PISL_RS06040 [Pisl_1175].
- [Dihydrolipoyllysine-residue succinyltransferase] S-succinyldihydrolipoyllysine + Thiamine diphosphate ⇌ 3-Carboxy-1-hydroxypropyl-ThPP + Enzyme N6-(lipoyl)lysine in the intracellular. R03316 (EC 1.2.4.2), encoded by PISL_RS06035 [Pisl_1174] or PISL_RS06040 [Pisl_1175].
- H(+) + NADH(2-) + Enzyme N6-(lipoyl)lysine ⇌ dihydrolipoylprotein + NAD(+) in the intracellular. enzyme N6-(dihydrolipoyl)lysine:NAD+ oxidoreductase (EC 1.8.1.4), encoded by PISL_RS06035 [Pisl_1174] or PISL_RS06040 [Pisl_1175] or PISL_RS01670 [Pisl_0324] or PISL_RS01675 [Pisl_0325] or PISL_RS01680 [Pisl_0326] or PISL_RS02550 [Pisl_0497] or PISL_RS02555 [Pisl_0498] or PISL_RS02560 [Pisl_0499] or porB [Pisl_0500] or PISL_RS06320 [Pisl_1230] or PISL_RS06325 [Pisl_1231] or PISL_RS06330 [Pisl_1232] or porB [Pisl_1233].
- dihydrolipoylprotein + succinyl-CoA(5-) ⇌ CoA + [Dihydrolipoyllysine-residue succinyltransferase] S-succinyldihydrolipoyllysine in the intracellular. succinyl-CoA:enzyme N6-(dihydrolipoyl)lysine S-succinyltransferase (EC 2.3.1.61), encoded by PISL_RS06035 [Pisl_1174] or PISL_RS06040 [Pisl_1175].
- dihydrolipoylprotein + acetyl-CoA(4-) ⇌ CoA + [Dihydrolipoyllysine-residue acetyltransferase] S-acetyldihydrolipoyllysine in the intracellular. acetyl-CoA:enzyme N6-(dihydrolipoyl)lysine S-acetyltransferase (EC 2.3.1.12), encoded by PISL_RS01670 [Pisl_0324] or PISL_RS01675 [Pisl_0325] or PISL_RS01680 [Pisl_0326] or PISL_RS02550 [Pisl_0497] or PISL_RS02555 [Pisl_0498] or PISL_RS02560 [Pisl_0499] or porB [Pisl_0500] or PISL_RS06320 [Pisl_1230] or PISL_RS06325 [Pisl_1231] or PISL_RS06330 [Pisl_1232] or porB [Pisl_1233].
- H(+) + [Dihydrolipoyllysine-residue acetyltransferase] S-acetyldihydrolipoyllysine + Thiamine diphosphate ⇌ 2-Hydroxyethyl-ThPP + Enzyme N6-(lipoyl)lysine in the intracellular. R03270 (EC 1.2.4.1), encoded by PISL_RS01670 [Pisl_0324] or PISL_RS01675 [Pisl_0325] or PISL_RS01680 [Pisl_0326] or PISL_RS02550 [Pisl_0497] or PISL_RS02555 [Pisl_0498] or PISL_RS02560 [Pisl_0499] or porB [Pisl_0500] or PISL_RS06320 [Pisl_1230] or PISL_RS06325 [Pisl_1231] or PISL_RS06330 [Pisl_1232] or porB [Pisl_1233].
- H(+) + H(+) + pyruvate + Thiamine diphosphate ⇌ CO(2) + 2-Hydroxyethyl-ThPP in the intracellular. pyruvate:thiamin diphosphate acetaldehydetransferase (decarboxylating) (EC 1.2.4.1, 2.2.1.6, 4.1.1.1), encoded by PISL_RS02840 [Pisl_0553] or ilvB [Pisl_0554] or PISL_RS01670 [Pisl_0324] or PISL_RS01675 [Pisl_0325] or PISL_RS01680 [Pisl_0326] or PISL_RS02550 [Pisl_0497] or PISL_RS02555 [Pisl_0498] or PISL_RS02560 [Pisl_0499] or porB [Pisl_0500] or PISL_RS06320 [Pisl_1230] or PISL_RS06325 [Pisl_1231] or PISL_RS06330 [Pisl_1232] or porB [Pisl_1233].
- H(+) + CO(2) + reduced ferredoxin + acetyl-CoA(4-) ⇌ CoA + oxidized ferredoxin + pyruvate in the intracellular. pyruvate:ferredoxin 2-oxidoreductase (CoA-acetylating) (EC 1.2.7.-, 1.2.7.1), encoded by PISL_RS01670 [Pisl_0324] or PISL_RS01675 [Pisl_0325] or PISL_RS01680 [Pisl_0326] or PISL_RS02550 [Pisl_0497] or PISL_RS02555 [Pisl_0498] or PISL_RS02560 [Pisl_0499] or porB [Pisl_0500] or PISL_RS06320 [Pisl_1230] or PISL_RS06325 [Pisl_1231] or PISL_RS06330 [Pisl_1232] or porB [Pisl_1233] or MetaCyc_GC8H_511_MONOMER or MetaCyc_GC8H_512_MONOMER or MetaCyc_GC8H_1259_MONOMER or MetaCyc_GC8H_1260_MONOMER or MetaCyc_GC8H_329_MONOMER.
- pyruvate + ATP + bicarbonate ⇌ H(+) + oxaloacetate + ADP + phosphate in the intracellular. Pyruvate:carbon-dioxide ligase (ADP-forming) (EC 6.4.1.1), no gene assigned.
- H2O + acetyl-CoA(4-) + oxaloacetate ⇌ H(+) + CoA + citrate in the intracellular. acetyl-CoA:oxaloacetate C-acetyltransferase (thioester-hydrolysing) (EC 2.3.3.1, 2.3.3.3, 4.1.3.7), encoded by PISL_RS08680 [Pisl_1692] or MetaCyc_GC8H_1727_MONOMER.
- H2O + cis-aconitate(3-) ⇌ citrate in the intracellular. citrate hydro-lyase (cis-aconitate-forming) (EC 4.2.1.3, 4.2.1.4), encoded by acnA [Pisl_1583] or MetaCyc_GC8H_1616_MONOMER.
- CoA + citrate + ATP ⇌ acetyl-CoA(4-) + oxaloacetate + ADP + phosphate in the intracellular. acetyl-CoA:oxaloacetate C-acetyltransferase [(pro-S)-carboxymethyl-forming, ADP-phosphorylating] (EC 2.3.3.8, 4.1.3.6), encoded by PISL_RS08680 [Pisl_1692].
- H(+) + NADH(2-) + oxaloacetate ⇌ NAD(+) + (S)-malate in the intracellular. (S)-malate:NAD+ oxidoreductase (EC 1.1.1.299, 1.1.1.37, 1.1.1.38), encoded by mdh [Pisl_0612] or MetaCyc_GC8H_632_MONOMER.
- H2O + fumarate(2-) ⇌ (S)-malate in the intracellular. (S)-malate hydro-lyase (fumarate-forming) (EC 4.2.1.2), encoded by PISL_RS04910 [Pisl_0950] or PISL_RS04915 [Pisl_0951].
- CO(2) + ADP + phosphoenolpyruvate ⇌ ATP + oxaloacetate in the intracellular. ATP:oxaloacetate carboxy-lyase (transphosphorylating;phosphoenolpyruvate-forming) (EC 4.1.1.49), encoded by ppcA [Pisl_0252] or MetaCyc_GC8H_256_MONOMER.
- H(+) + oxaloacetate + GTP ⇌ CO(2) + GDP(2-) + phosphoenolpyruvate in the intracellular. GTP:oxaloacetate carboxy-lyase (adding GTP;phosphoenolpyruvate-forming) (EC 4.1.1.32), encoded by ppcA [Pisl_0252] or MetaCyc_GC8H_256_MONOMER.
- H(+) + CO(2) + phosphoenolpyruvate + IDP ⇌ ITP(3-) + oxaloacetate in the intracellular. ITP:oxaloacetate carboxy-lyase (adding ITP; phosphoenolpyruvate-forming) (EC 4.1.1.32, 4.1.1.49), encoded by ppcA [Pisl_0252].
- H(+) + phosphate + IDP + succinyl-CoA(5-) ⇌ CoA + succinate(2-) + ITP(3-) in the intracellular. Succinate:CoA ligase (IDP-forming) (EC 6.2.1.4), encoded by sucC [Pisl_1026] or sucD [Pisl_1027].
- ADP + phosphate + succinyl-CoA(5-) ⇌ CoA + succinate(2-) + ATP in the intracellular. Succinate:CoA ligase (ADP-forming) (EC 6.2.1.4, 6.2.1.5), encoded by sucC [Pisl_1026] or sucD [Pisl_1027].
- H(+) + CoA + succinate(2-) + GTP ⇌ GDP(2-) + phosphate + succinyl-CoA(5-) in the intracellular. Succinate:CoA ligase (GDP-forming) (EC 6.2.1.4), encoded by sucC [Pisl_1026] or sucD [Pisl_1027].
- succinate(2-) + Ubiquinone ⇌ Ubiquinol + fumarate(2-) in the intracellular. Succinate:ubiquinone oxidoreductase (EC 1.3.5.1), encoded by PISL_RS01285 [Pisl_0247] or PISL_RS03455 [Pisl_0669] or PISL_RS03460 [Pisl_0670] or PISL_RS03465 [Pisl_0671].
- H(+) + oxalatosuccinate(3-) + NADPH ⇌ NADP(+) + isocitrate(3-) in the intracellular. Isocitrate:NADP+ oxidoreductase (EC 1.1.1.42), encoded by PISL_RS08585 [Pisl_1672].
- H2O + cis-aconitate(3-) ⇌ isocitrate(3-) in the intracellular. isocitrate hydro-lyase (cis-aconitate-forming) (EC 4.2.1.3), encoded by acnA [Pisl_1583].

Genes: PISL_RS01670, PISL_RS01675, PISL_RS01680, PISL_RS02550, PISL_RS02555, PISL_RS02560, porB, PISL_RS06320, PISL_RS06325, PISL_RS06330, MetaCyc_GC8H_511_MONOMER, MetaCyc_GC8H_512_MONOMER, MetaCyc_GC8H_1259_MONOMER, MetaCyc_GC8H_1260_MONOMER, MetaCyc_GC8H_329_MONOMER, PISL_RS06035, PISL_RS06040, sucC, sucD, PISL_RS08585, PISL_RS04910, PISL_RS04915, acnA, MetaCyc_GC8H_1616_MONOMER, PISL_RS08680, MetaCyc_GC8H_1727_MONOMER, mdh, MetaCyc_GC8H_632_MONOMER, PISL_RS02840, ilvB, ppcA, MetaCyc_GC8H_256_MONOMER, PISL_RS01285, PISL_RS03455, PISL_RS03460, PISL_RS03465

Subsystem: Citrate cycle (TCA cycle)